iCHO3K_cho_generic_unblocked (LewisLabUCSD/iCHO3K): Exchange and demand reactions
Organism: an organism or community that the file does not name
739 reactions.

Boundary reactions, lysosome, leaves the system: 2',3'-Cyclic AMP; gd3.
Boundary reactions, cytosol, leaves the system: 11-Dehydro-thromboxane B2; 4,6-dihydroxyquinoline; quinoline-4,8-diol; 5-methoxyindoleacetate; formyl-5-hydroxykynurenamine; indolepyruvate; d-xylonolactone; iminoaspartate; 4-oxo-all-trans-retinoate; rac-4-hydroxy-4-o-(beta-d-glucuronide)-all-trans-retinoate; reduced; 1-o-(1-hydroxyalkyl)-2-acylglycerol; dna 5-methylcytosine.
Boundary reactions, endoplasmic reticulum, leaves the system: glucosyl, fucosyl-polypeptide; 4-oxo-all-trans-retinoate; rac-4-hydroxy-4-o-(beta-d-glucuronide)-all-trans-retinoate; glycophosphatidylinositol (gpi) signal sequence (c-terminal peptide); protein-linked serine or threonine residue (o-glycosylation site); xylalpha(1-3)glcbeta-ser53-egf-like domain of bovine factor ix(45-87); ({[(mannosyl),(phosphoethanolaminyl)]-dimannosyl},{phosphoethanolaminyl})-mannosyl-glucosaminyl-acylphosphatidylinositol-protein (m4b).
Boundary reactions, Golgi apparatus, leaves the system: n-acetylneuraminate, galactosyl, n-acetylglucosaminyl, fucosyl-polypeptide; alpha dystroglycan; (gal)1 (glcnac)1 (man)1 (ser/thr)1; (gal)2 (glcnac)2 (man)1 (ser/thr)1.
Boundary reactions, extracellular space, leaves the system: cholesteryl docosahexanoate, cholesterol-ester (22:6, delta 4,7,10,13,16,19); 11-deoxycortisol; 11-deoxycorticosterone; 1 3 diaminopropane c3h12n2; 17alpha-hydroxypregnenolone; 1-alpha,25-dihydroxyvitamin d3; 2-oxobutanoate; 3,4-dihydroxyphenylethanol; 3-Hydroxydecanedioic acid; 5-hydroxyindoleacetate; 5,8,11,14,17-eicosapentenoic acid; 2-hydroxy-glutarate; 7-ketolithocholate; o-acetylcarnitine; 5alpha-pregnane-3,20-dione; 2-methoxyestrone; 2-methoxyestradiol-17beta; (-)-salsolinol; chenodeoxycholic acid-3glucuronide, cdca-3g; 17alpha-hydroxypregnenolone sulfate; 11-Dehydro-thromboxane B2; 5alpha-androstane-3alpha,17beta-diol; allopregnanolone; 7,8-dihydrobiopterin; 5-methoxytryptophol; deoxycholic acid-24glucuronide, cda-24g; dopamine-3-o-glucuronide; dopamine-4-o-glucuronide; 16alpha-hydroxydehydroepiandrosterone; 5-s-cysteinylglycine dopa; ldl (low-density lipoprotein); ldl-remnant (low-density lipoprotein); sphingosine; 5-l-gamma-glutamyl amino acid; retinyl palmitate; homovanillate; lithocholic acid-24glucuronide, cdca-24g; lithocholic acid-3glucuronide, cdca-3g; n,n-diethylglycine; 6z,9z-octadecadienoylcarnitine; n-acetylneuraminate; n-acetylneuraminosyl-d-galactosyl-n-acetyl-d-galactosaminyl-(n-acetylneuraminosyl)-d-galactosyl-d-glucosylceramide dianion; ganglioside gm1; gd2; gm1b; gibberellin a1(1-); o-propanoylcarnitine; phenylalanyl-leucine; keto-phenylpyruvate; pregnenolone; quinolinic acid; cyanosulfurous acid anion; cyanate; sulfite; cytidine-5'-monophosphate-n-acetyl-beta-neuraminate; 4-Coumarate; valyl-arginyl-glycine; valyl-lysyl-tyrosine; valyl-tryptophanyl-valine; valyl-valine; 5beta-cholestane-3alpha,7alpha,26-triol; lidocaine; 2,6-dimethylaniline; choline phosphate c5h13no4p; 10-formyltetrahydrofolate; 10-formyltetrahydrofolate-[glu](5); 10-formyltetrahydrofolate-[glu](6); 10-formyltetrahydrofolate-[glu](7); fatty acid 11-cis-retinol; 12(S)-HPETE; 13-cis-Retinoyl-beta-glucuronide; 15-hydroperoxyeicosatetraenoic acid; 15-keto-prostaglandin f2a; 1-alpha,24r,25-trihydroxyvitamin d2; 1 acyl phosphoglycerol; 1 methylnicotinamide c7h9n2o; 2',3'-cyclic ump; 24r,25-dihyoxyvitamin d2; 24r,25-dihydroxyvitamin d3; 2,4 dihydroxy nitrophenol; 25-hydroxyvitamin d2; 25-hydroxyvitamin d3; 2 hydroxybutyrate c4h7o3; 2-hydroxyphenylacetate; 2-methylcitrate; 3,4-dihydroxymandelate; 3,4-dihydroxyphenylethyleneglycol; 3,4-dihydroxy-l-phenylalanine; L-Dopa; 3-(4-hydroxyphenyl)pyruvate; 3',5'-cyclic gmp; d-3-amino-isobutanoate; l-3-amino-isobutanoate; 3-methylimidazoleacetic acid; 3-methyl-2-oxobutanoate; (s)-3-methyl-2-oxopentanoate; 3-methoxy-4-hydroxymandelate; 3 ump c9h11n2o9p; 4-aminobutanoate; 4-aminobutanal; 4hdebrisoquine c; 4-hydroxyphenylacetate; trans 4 hydroxy l proline c5h9no3; 4-methyl-2-oxopentanoate; 4-methylpentanal; 4mtolbutamide c; 4-nitrophenol; 4-nitrophenyl sulfate; 4-pyridoxate; 17beta-hydroxy-5alpha-androstan-3-one; 5alpha-dihydrotestosterone glucuronide; 5alpha-dihydrotestosterone sulfate; pentaglutamyl folate (dhf); 5-formyltetrahydrofolate; 5-hydroxy-l-tryptophan; 5-methylthioadenosine; 5-methyltetrahydrofolate; 5-oxoproline; pentaglutamyl folate (thf); haxglutamyl folate (dhf); 6 beta hydroxy testosterone; hexaglutamyl folate (thf); heptaglutamyl folate (dhf); heptaglutamyl folate (thf); fatty acid 9-cis-retinol; l arabinitol c5h12o5; acetate; acetoacetate; acetaldehyde; Acetone; type iiia glycolipid; type iiiab; n-acetyl-d-glucosamine; n-acetyl-l-glutamate; acetylcholine; n-acetyl-d-mannosamine; sialyl (1,3) sialyl (2,6) galactosylgloboside; sialyl (2,3) sialyl (2,6) galactosylgloboside; 3',8'-ld1; disialyl galactosylgloboside; vi3neuac-nlc6cer; n2-acetyl-l-ornithine; adenine; adenosine; adp c10h12n5o10p2; adpribose 2'-phosphate; adpribose c15h21n5o14p2; adrenic acid; adrenaline; aflatoxin c; s-adenosyl-l-homocysteine.
Boundary reactions, extracellular space, leaves the system: 2-amino-4-hydroxy-6-(erythro-1,2,3-trihydroxypropyl)dihydropteridine triphosphate; 5-amino-1-(5-phospho-d-ribosyl)imidazole-4-carboxamide; 1-alkyl 2-lysoglycerol 3-phosphocholine; 2-oxoglutarate; beta-alanine; d-alanine; l-alanine; d-alanyl-d-alanine; aldstrn c; amp c10h12n5o7p; androsterone; androsterone glucuronide; anthranilate; antipyrene c; alpha-pinene-oxide; (+)-alpha-pinene; 20alpha-hydroxyprogesterone; aquacob(iii)alamin; l-arabinose; arachidic acid; arachidyl coenzyme a; arachidonic acid; l-argininium(1+); l-ascorbate; l-asparagine; d-aspartate(1-); l-aspartate(1-); atp c10h12n5o13p3; beta-glucans; (r)-3-hydroxybutanoate; bilirubin beta-diglucuronide; bilirubin monoglucuronide; bilirubin cytosol; biocyt c; biotin; butyrate (n-c4:0); beta-tocopherol; xanthurenic acid; chenodeoxycholate; (5z,9e,14z)-(8xi,11r,12s)-11,12-epoxy-8-hydroxyicosa-5,9,14-trienoate; camp c10h11n5o6p; l-carnosine; beta-carotene; (-)-trans-carveol; n-carbamoyl-l-aspartate; cdp c9h12n3o11p2; alloxan; alpha-Cehc; gama-carboxyethyl-hydroxychroman; spermine monoaldehyde; spermine dialdehyde; spermidine monoaldehyde 1; spermidine monoaldehyde 2; spermidine dialdehyde; hypothiocyanite; 3-oxodocosanoyl-coa(4-); maltononaose; maltodecaose; beta-casomorphin; neocasomorphin; apelin-13; hypochlorous acid; beta-casomorphin (1-6); neocasomorphin (1-5); apelin (1-12); nitryl chloride; kinetensin; ile-ala-arg-arg-his-pro-tyr-phe-leu; kinetensin 1-7; kinetensin 1-8; neuromedin n; neuromedin n (1-4); alpha-cehc-glucuronide; gama-cehc-glucuronide; n-acetyl-seryl-aspartyl-lysyl-proline; n-acetyl-seryl-aspartate; lysyl-proline; cys gly c5h10n2o3s; chsterol c; chtn c; citrate; l-citrulline; chloride; clupanodonic acid; cmp c9h12n3o8p; carbon monoxide; co2; coenzyme a; coumarin; 2h-1-benzopyran-2-one; coproporphyrinogen i; creatine cytosol; n-acylsphingosine; ceramide 1-phosphate(2-); l-carnitine; creatinine; crtsl c; corticosterone; cervonic acid, c22:6 n-3; cytosine; chondroitin sulfate a (galnac4s-glca) proteoglycan; chondroitin sulfate b / dermatan sulfate (idoa2s-galnac4s) proteoglycan; chondroitin sulfate c (galnac6s-glca) proteoglycan; chondroitin sulfate d (glcnac6s-glca2s) proteoglycan; chondroitin sulfate e (galnac4,6dis-glca) proteoglycan; ctp c9h12n3o14p3; 3-Cyano-L-alanine; hydrogen cyanide; l-cysteine; cysteamine; cytidine; deoxyadenosine; Diacylglycerol; decanoate (n-c10:0); deoxycholate; docosa-4,7,10,13,16-pentaenoic acid (n-6); deoxycytidine; dodecanoate (n-c12:0); debrisoquine c; chenodeoxyglycocholate; dgmp c10h12n5o7p; deoxyguanosine; dgtp c10h12n5o13p3; dihydroxyacetone; dihydroxyacetone phosphate; 3alpha,7alpha-dihydroxy-5beta-cholestanate; dehydroascorbate; dehydroepiandrosterone sulfate; 7,8-dihydrofolate; digalactosylceramidesulfate; deoxyinosine; dihomo-gamma-linolenic acid (n-6); dmantipyrine c; 2,6 dimethylheptanoyl carnitine; 13z)-13-docosenoic acid; dopaminium(1+); dopamine 3-o-sulfate; dephospho-coa; deoxyribose c5h10o4; dtdp c10h13n2o11p2; dtmp c10h13n2o8p; dttp c10h13n2o14p3; deoxyuridine; 8,9 epxoy aflatoxin b1; ebastine c; hydroxylated ebastine; eicosatetranoic acid; elaidic acid; estradiol c; 17beta-estradiol 3-glucosiduronic acid; 16-glucuronide-estriol; estrone 3-glucosiduronic acid.
Boundary reactions, extracellular space, leaves the system: estrone 3-sulfate; flavin adenine dinucleotide oxidized; formaldehyde; iron (fe2+); iron (fe3+); fmn c17h19n4o9p; folate; formate; d-fructose; l-fucose; iii3fuc-nlc6cer; lea glycolipid; (gal)2 (galnac)1 (glc)1 (glcnac)1 (lfuc)2 (cer)1; iv3-a-neuac,iii3-a-fuc-nlc4cer; iv3-a-neu5ac,iii4-a-fuc-lc4cer; ley glycolipid; v3fuc,iii3fuc-nlc6cer; (gal)4 (glc)1 (glcnac)3 (lfuc)3 (cer)1 (13 - 14); (gal)3 (glc)1 (glcnac)2 (lfuc)3 (cer)1 (14); leb glycolipid; lacto-n-fucopentaosyl iii ceramide; (gal)3 (glc)1 (glcnac)1 (lfuc)2 (cer)1; fucosyl galactosylgloboside; d-glucose 1-phosphate; d-galactose; gal-glcnac-gal globoside; (gal)3 (glc)1 (glcnac)1 (lfuc)1 (cer)1 (12-14); (gal)4 (glc)1 (glcnac)2 (lfuc)1 (cer)1 (14); (gal)6 (glc)1 (glcnac)3 (lfuc)2 (cer)1; gal-gal-gal-gal-gal-glc-cer; d-galactosyl-n-acylsphingosine; galactitol; d-glucosamine; globoside; glycocholate; gd1beta; gd1c; gdp c10h12n5o11p2; d-glucose; d-gluconate; d-glucuronate; beta glucan-glycocholate complex; l-glutamine; beta glucan-taurocholic acid complex; beta glucan-taurodeoxycholic acid complex; l-glutamate(1-); 5 l glutamyl l alanine c8h13n2o5; gamma-glutamyl-beta-cyanoalanine; glycine; glycine betaine; glycerol; (s)-glycerate; glycylglycine c4h8n2o3; glycogen, structure 2 (glycogenin-1,6-{7[1,4-glc], 4[1,4-glc]}); glycogen, structure 4 (glycogenin-1,6-{2[1,4-glc], [1,4-glc]}); glycogen, structure 5 (glycogenin-2[1,4-glc]); glycylleucine; glycylphenylalanine; glycylproline; glycylsarcosine; gmp c10h12n5o8p; glcnac-alpha-1,4-core 1; gp1c; gp1c alpha; gq1b; gq1balpha; guanosine; gt1a; oxidized glutathione; reduced glutathione; gtp c10h12n5o14p3; guanine; gums; guar gum-deoxyxholic acid complex; guar gum-glycocholate complex; guar gum-taurocholic acid complex; hydrogen peroxide; hyaluronan; hyaluronan biosynthesis, precursor 1; apoa1; hydrosulfide; chitobiose; 4-nitrophenyl phosphate(2-); dihydroneopterin; 3-keto-beta-d-galactose; lactose-6p; galactosylglycerol; 3-ketolactose; uroporphyrinogen i(8-); gamma-glutamyl-3-aminopropiononitrile; gm4-pool; gm2-pool; gm1-pool; thromboxane-b2; reverse-triiodthyronine; lithocholate; taurolithocholate; glycolithocholate; ursodeoxycholate; tauroursodeoxycholate; glycoursodeoxycholate; sulfoglycolithocholate(2-); Taurolithocholic acid 3-sulfate; prostaglandin a1(1-); prostaglandin a2; prostaglandin c1(1-); prostaglandin e3; sulfochenodeoxycholate; umbelliferone; 7-hydroxy-2h-1-benzopyran-2-one; hexadecanoate (n-c16:0); hexadecenoate (n-c16:1); 4,17 dihydroxy estradiol; Hexacosanoic acid; l-histidine; histamine extracellular; 3 hydroxy l kynurenine c10h12n2o4; l-homoserine; heptadecanoate c170 c17h33o2; hydroxylated taxol; hypoxanthine; hypotaurine; 2-aminoethanesulfinic acid; iodide; l-iduronate; idp c10h11n4o11p2; l-isoleucine; imp c10h11n4o8p; indole 3 acetate c10h8no2; myo-inositol; inosine; isomaltose c12h22o11; keratan sulfate i, degradation product 1; keratan sulfate i; keratan sulfate ii (core 2-linked); keratan sulfate ii (core 4-linked); 4-hydroxy-2-quinolinecarboxylic acid; (r)-lactate; (s)-lactate; lactose c12h22o11; l-cystine; l-leucine; leucylglycine; leukotriene a4 cytosol; leukotriene b4(1-); leukotriene c4 er; leukotriene d4 er; leukotriene e4 cytosol; leukotriene f4 cytosol; leucylleucine; lignoceric acid; limnen c.
Boundary reactions, extracellular space, leaves the system: l-kynurenine; linoelaidic acid (all trans c18:2); Linoleic Acid; alpha-linolenic acid, c18:3, n-3; gamma-linolenic acid; lysophosphatidylcholine; l-lysinium(1+); maltoheptaose; maltohexaose; maltopentaose; maltotetraose; monoacylglycerol 2; (s)-malate(2-); malonyl coa c24h33n7o19p3s; maltose c12h22o11; maltotriose c18h32o16; d-mannose; methanol; metanephrine; 3-mercaptolactate-cysteine disulfide; l-methionine; methylglyoxal; n-acetyl-beta-d-glucosaminyl-1,2-alpha-d-mannosyl-1,3-(n-acetyl-beta-d-glucosaminyl-1,2-alpha-d-mannosyl-1,6)-(n-acetyl-beta-d-glucosaminyl-1,4)-beta-d-mannosyl-1,4-n-acetyl-beta-d-glucosaminyl-r; nicotinate; nicotinamide adenine dinucleotide; nicotinamide adenine dinucleotide phosphate; nicotinamide; ammonium; nitric oxide; nitrite; naphthalene; norepinephrine; sulfate derivative of norepinephrine; nervonic acid; superoxide anion; 9-o-acetylated gd3; 9-o-acetylated gt3; octadecanoate (n-c18:0); octadecenoate (n-c18:1); octanoate (n-c8:0); hydroxide ion ho; naphthalene epoxide; ornithine; orotate c5h3n2o4; oxalate; 1-alkyl 2-acteylglycerol 3-phosphocholine; pantetheine 4'-phosphate; phosphatidylcholine; phosphatidylethanolamine; pectins; pectin-deoxycholic acid complex; pectin-glycocholate complex; pectin-taurocholic acid complex; peptidyl-l-lysine; perillyl alcohol; phosphatidylglycerol(1-); l-phenylalanine; alpha-n-phenylacetyl-l-glutamine; phenylacetylglycine; protoheme c34h30fen4o4; phytanic acid; (r)-pantothenate; propionate (n-c3:0); diphosphate; prgstrn c; l-proline; l-prolinylglycine; prostaglandin a1; prostaglandin-b1; prostaglandin-b2; prostaglandin c1; prostaglandin c2; prostaglandin d2; prostaglandin e1; prostaglandin e2; prostaglandin f2alpha; prostaglandin h2; prostaglandin i2; 5-phospho-alpha-d-ribose 1-diphosphate; phosphatidylserine; psyllium; psillium-glycocholic acid complex; psyllium-taurocholic acid complex; psyllium-taurodeoxycholic acid complex; pentadecanoate c150 c15h29o2; putrescine; pantetheine; pyridoxamine; pyridoxal; pyridoxal 5'-phosphate; pyridoxine; pyruvate; ubiquinone-10; ubiquinol-10; ribitol; fatty acid retinol; all-trans-retinal; 9-cis-retinol; 11-cis-retinol; all-trans-retinol; retinoate; Retinoyl beta-glucuronide; d-ribose; riboflavin c17h20n4o6; rtotal c; r total 2 position; r total 3 position; pa6; de-fuc form of pa6; sarcosine c3h7no2; Sorbitol; d-serine; l-serine; s-sulfo-l-cysteine; (s)-3-sulfonatolactate(2-); sphingosylphosphorylcholine; sphinganine 1 phosphate c18h39no5p; sphingosine 1-phosphate; spermidine; spermine c10h30n4; serotonin; starch, structure 1 (1,6-{7[1,4-glc], 4[1,4-glc]}); starch, structure 2 (1,6-{2[1,4-glc], [1,4-glc]}); stearidonic acid c18:4, n-3; succinate; sucrose c12h22o11; triglyceride; d-tagatose; taurine c2h7no3s; paclitaxel; taurocholic acid c26h45no7s; thiocyanate; taurochenodeoxycholate; taurodeoxycholate; tetracosahexaenoic acid, n-3; tetracosapentaenoic acid, n-3; tetracosapentaenoic acid, n-6; tetracosatetraenoic acid n-6; 3alpha,7alpha,12alpha-trihydroxy-5beta-cholestanoate; 5,6,7,8-tetrahydrofolate; thiamin; thiamin monophosphate; thiamin triphosphate c12h16n4o10p3s; l-threonine; thymine c5h6n2o2; thymidine c10h14n2o5; l-thyroxine; tolbutamide c; trehalose; triiodothyronine.
Boundary reactions, extracellular space, leaves the system: triiodothyronine sulfate; l-tryptophan; tryptamine cytosol; tststerone c; testosterone 3-glucosiduronic acid; tststerones c; thiosulfate; tetradecanoate (n-c14:0); thromboxane a2; tyramine; tyramine o-sulfate; tyr-194 of apo-glycogenin protein (primer for glycogen synthesis); l-tyrosine; udp c9h11n2o12p2; udpglucose; udpgalactose; ump c9h11n2o9p; uracil; urate c5h4n4o3; urea ch4n2o; uridine; Uridine 5'-triphosphate; vaccenic acid; l-valine; calciol; (+)-vitamin d3; w-hydroxyl arachidonic acid; omega hydroxy dodecanoate (n-c12:0); omega hydroxy hexadecanoate (n-c16:0); w hydroxy testosterone; 19-hydroxytestosterone; omega hydroxy tetradecanoate (n-c14:0); cholesterol ester; 7-alpha,24(s)-dihydroxycholesterol; 7-alpha,25-dihydroxycholesterol; 7-alpha,27-dihydroxycholesterol; aldehydo-d-xylose; xylitol c5h12o5; choline c5h14no; cholate c; heparan sulfate proteoglycan; 1-timnodnoyl-cholesterol, cholesterol-ester (20:5, delta 5,8,11,14,17); 5,12,20-trihete; 1-gamma-linolenoyl-cholesterol, cholesterol-ester (18:3, delta 6, 9, 12); 7alpha,12alpha-dihydroxycholest-4-en-3-one; 17alpha-hydroxyprogesterone; 5alpha-androstane-3,17-dione; androst-4-ene-3,17-dione; n(1)-acetylspermidine; 2-hydroxyestradiol-17beta; cholic acid-24glucuronide, ca-24g; chenodeoxycholic acid-24glucuronide, cdca-24g; 11-cis-eicosenoate; 5-s-glutathionyl-dopamine; 21-hydroxyallopregnanolone; (+-)-5-hydroxy-6e,8z,11z,14z,17z-eicosapentaenoic acid; 18r-hydroxy-5z,8z,11z,14z,16e-eicosapentaenoic acid; deoxycholic acid-3glucuronide, cda-3g; hyocholic acid-24glucuronide, hca-24g; hyocholic acid-6glucuronide, hca-6g; hyodeoxycholic acid-24glucuronide, hdca-24g; hyodeoxycholic acid-6glucuronide, hdca-6g; L-Palmitoylcarnitine; trans-hexadec-2-enoyl carnitine; n-acetyl-d-galactosamine; hdl (high-density lipoprotein); hdl-remnant (high-density lipoprotein); l-oleoylcarnitine; protoporphyrin; pregnenolone sulfate; s-adenosyl-l-methionine; o-octadecanoyl-r-carnitine; 3-Hydroxy-Adipate; thyroxine sulfate; 7z,10z-hexadecadienoic acid; suberyl-glycine; 3-hydroxy butyryl carnitine; 3-hydroxydodecanoylcarnitine; 3-hydroxydecanoylcarnitine; 3-hydroxyhexadecanoylcarnitine; 3-hydroxy-tetradecanoyl carnitine; sebacoyl carnitine; decanedioyl carnitin; butyryl carnitine; succinyl carnitine; tiglyl carnitine; (e)-2-methylbut-2-enoyl carnitin; adipoyl carnitine; 5-carboxypentanoyl carnitine; octanoyl carnitine; suberyl carnitine; octanedioyl carnitine; behenate, docosanoate; tetradecanoylcarnitine; Hexadecenoyl carnitine; 3-hydroxy tetradecenoyl-7-carnitine; 3-Hydroxysuberic acid; l-threonate; p-cresol; p-cresol sulfate; glycogen; (gal)1 (galnac)1 (glcnac)1 (ser/thr)1; (glcnac)7 (man)3 (asn)1; fumarate; hexanoyl-glycine; (z,z,z)-7,10,13-hexadecatrienoic acid; trans-delta-2-heptadecanoic acid; trans,cis,cis-2,11,14-eicosatrienoic acid; dopamine 4-o-sulphate.
Boundary reactions, extracellular space, both ways: ethanol; proton; h2o; bicarbonate; o2; phosphate; sulfate.
Boundary reactions, mitochondrion, leaves the system: reduced.
Boundary reactions, nucleus, leaves the system: dna cytosine; ganglioside gm1.